Cardiolipin Biosynthesis CL(i-12:0/i-16:0/a-21:0/a-25:0) (SMP0052432, PW053340)

Organism: Homo sapiens
Category: Disease

Summary
Cardiolipin (CL) is an important component of the inner mitochondrial membrane where it constitutes about 20% of the total lipid composition. It is essential for the optimal function of numerous enzymes that are involved in mitochondrial energy metabolism. (Wikipedia) Cardiolipin biosynthesis occurs mainly in the mitochondria, but there also exists an alternative synthesis route for CDP-diacylglycerol that takes place in the endoplasmic reticulum. This second route may supplement this pathway. All membrane-localized enzymes are coloured dark green in the image. First, dihydroxyacetone phosphate (or glycerone phosphate) from glycolysis is used by the cytosolic enzyme glycerol-3-phosphate dehydrogenase [NAD(+)] to synthesize sn-glycerol 3-phosphate. Second, the mitochondrial outer membrane enzyme glycerol-3-phosphate acyltransferase esterifies an acyl-group to the sn-1 position of sn-glycerol 3-phosphate to form 1-acyl-sn-glycerol 3-phosphate (lysophosphatidic acid or LPA). Third, the enzyme 1-acyl-sn-glycerol-3-phosphate acyltransferase converts LPA into phosphatidic acid (PA or 1,2-diacyl-sn-glycerol 3-phosphate) by esterifying an acyl-group to the sn-2 position of the glycerol backbone. PA is then transferred to the inner mitochondrial membrane to continue cardiolipin synthesis. Fourth, magnesium-dependent phosphatidate cytidylyltransferase catalyzes the conversion of PA into CDP-diacylglycerol. Fifth, CDP-diacylglycerol--glycerol-3-phosphate 3-phosphatidyltransferase synthesizes phosphatidylglycerophosphate (PGP). Sixth, phosphatidylglycerophosphatase and protein-tyrosine phosphatase dephosphorylates PGP to form phosphatidylglycerol (PG). Last, cardiolipin synthase catalyzes the synthesis of cardiolipin by transferring a phosphatidyl group from a second CDP-diacylglycerol to PG. It requires a divalent metal cation cofactor. Newly synthesized cardiolipins undergo remodeling, a process carried out by the enzyme tafazzin. A mutated tafazzin gene disrupts this post-synthetic remodeling and causes Barth syndrome (BTHS), an X-linked human disease (PMID: 16973164). BTHS patients seem to lack acyl specificity and consequently, many potential cardiolipin species can exist (PMID: 16226238).

Reactions and transport
1. NADH + Dihydroxyacetone phosphate + Hydrogen Ion => NAD + Glycerol 3-phosphate; enzyme: Glycerol-3-phosphate dehydrogenase [NAD(+)], cytoplasmic (GPD1)
2. Isododecanoyl-CoA + Glycerol 3-phosphate => Coenzyme A + LPA(i-12:0/0:0); enzyme: Glycerol-3-phosphate acyltransferase 1, mitochondrial (GPAM)
3. LPA(i-12:0/0:0) + Isohexadecanoyl-CoA => Coenzyme A + PA(i-12:0/i-16:0); enzyme: 1-acyl-sn-glycerol-3-phosphate acyltransferase epsilon (AGPAT5)
4. Cytidine triphosphate + PA(i-12:0/i-16:0) => CDP-DG(i-12:0/i-16:0) + Pyrophosphate; enzyme: Phosphatidate cytidylyltransferase 2 (CDS2); EC 2.7.7.41
5. CDP-DG(i-12:0/i-16:0) + Glycerol 3-phosphate => Cytidine monophosphate + PGP(i-12:0/i-16:0); enzyme: CDP-diacylglycerol--glycerol-3-phosphate 3-phosphatidyltransferase, mitochondrial (PGS1); EC 2.7.8.5
6. Water + PGP(i-12:0/i-16:0) => PG(i-12:0/i-16:0) + Phosphate; enzyme: Phosphatidylglycerophosphatase and protein-tyrosine phosphatase 1 (PTPMT1)
7. CDP-DG(a-21:0/a-25:0) + PG(i-12:0/i-16:0) => Cytidine monophosphate + CL(i-12:0/i-16:0/a-21:0/a-25:0); enzyme: Cardiolipin synthase (CRLS1)

Linked pathways
Glycolysis via Dihydroxyacetone phosphate

Proteins
Phosphatidate cytidylyltransferase 2 (CDS2, O95674); Cardiolipin synthase (CRLS1, Q9UJA2); CDP-diacylglycerol--glycerol-3-phosphate 3-phosphatidyltransferase, mitochondrial (PGS1, Q32NB8); Glycerol-3-phosphate acyltransferase 1, mitochondrial (GPAM, Q9HCL2); Glycerol-3-phosphate dehydrogenase [NAD(+)], cytoplasmic (GPD1, P21695); Phosphatidylglycerophosphatase and protein-tyrosine phosphatase 1 (PTPMT1, Q8WUK0); 1-acyl-sn-glycerol-3-phosphate acyltransferase epsilon (AGPAT5, Q9NUQ2)

Metabolites
CDP-DG(a-21:0/a-25:0); CDP-DG(i-12:0/i-16:0); CL(i-12:0/i-16:0/a-21:0/a-25:0); Coenzyme A; Cytidine monophosphate; Cytidine triphosphate; Dihydroxyacetone phosphate; Glycerol 3-phosphate; Hydrogen Ion; Isododecanoyl-CoA; Isohexadecanoyl-CoA; LPA(i-12:0/0:0); NAD; NADH; PA(i-12:0/i-16:0); PG(i-12:0/i-16:0); PGP(i-12:0/i-16:0); Phosphate; Pyrophosphate; Water

References
PMID 16678169, PMID 21173190, PMID 22409430, PMID 18238778, PMID 16460752, PMID 24549054, PMID 7772607, PMID 14702039, PMID 17974005